Water-water cycle in an organism or community that the file does not name (part 76 of 206)
Subsystem of Model Exported from COBRA Toolbox (emilpaulitz/PCM), a genome-scale metabolic model of an organism or community that the file does not name. It holds 4779 reactions and 70 genes.

1759. photosystem II (PSII_h_EXP_2521), EC 1.10.3.9
   2 H2O, water [chloroplast] + 4 H+, proton [chloroplast] + 4 Photon [chloroplast] + 2 Plastoquinone-9 [chloroplast] + 0.00847227 prot_G00024 [chloroplast] + 0.00585607 prot_G00137 [chloroplast] + 0.00852701 prot_G00232 [chloroplast] + 0.0043989 prot_G00284 [chloroplast] + 0.00411388 prot_G00503 [chloroplast] + 0.00354605 prot_G00579 [chloroplast] + 0.0105973 prot_G00800 [chloroplast] + 0.00334461 prot_G00816 [chloroplast] + 0.00721216 prot_G01079 [chloroplast] + 0.0170967 prot_G01639 [chloroplast] + 0.0033811 prot_G01740 [chloroplast] + 0.0118793 prot_G01761 [chloroplast] + 0.014829 prot_G01779 [chloroplast] + 0.0144323 prot_P56761 [chloroplast] + 0.00342562 prot_P56779 [chloroplast] + 0.00150243 prot_P56781 [chloroplast] + 0.0025454 prot_P56782 [chloroplast] + 0.00239724 prot_P56790 [chloroplast] + 0.00163125 prot_P60129 [chloroplast] + 0.00139477 prot_P61839 [chloroplast] + 0.00161446 prot_P62095 [chloroplast] + 0.00152104 prot_P62100 [chloroplast] + 0.00138054 prot_P62109 [chloroplast] + 0.00172321 prot_P62113 [chloroplast] -> O2, oxygen [chloroplast] + 4 H+, proton [thylakoidLumen] + 2 Plastoquinol-9 [chloroplast]
   Genes: ATTanz_1_CG10430 and ATTanz_1_CG10930 and ATTanz_1_CG11160 and ATTanz_1_CG12230 and ATTanz_1_1G15490 and ATTanz_1_1G42390 and ATTanz_1_1G59910 and ATTanz_1_1G70640 and ATTanz_1_2G14190 and ATTanz_1_2G29960 and ATTanz_1_3G30260 and ATTanz_1_3G46540 and ATTanz_1_4G28350 and AtCg00070 and AtCg00080 and AtCg00220 and AtCg00270 and AtCg00300 and AtCg00550 and AtCg00560 and AtCg00570 and AtCg00580 and AtCg00690 and AtCg00700

1760. photosystem II (PSII_h_EXP_2522), EC 1.10.3.9
   2 H2O, water [chloroplast] + 4 H+, proton [chloroplast] + 4 Photon [chloroplast] + 2 Plastoquinone-9 [chloroplast] + 0.00847227 prot_G00024 [chloroplast] + 0.00585607 prot_G00137 [chloroplast] + 0.00852701 prot_G00232 [chloroplast] + 0.0043989 prot_G00284 [chloroplast] + 0.00411388 prot_G00503 [chloroplast] + 0.00354605 prot_G00579 [chloroplast] + 0.0105973 prot_G00800 [chloroplast] + 0.00334461 prot_G00816 [chloroplast] + 0.00721216 prot_G01079 [chloroplast] + 0.0162694 prot_G01576 [chloroplast] + 0.0118793 prot_G01761 [chloroplast] + 0.0033811 prot_G01765 [chloroplast] + 0.014829 prot_G01779 [chloroplast] + 0.0144323 prot_P56761 [chloroplast] + 0.00342562 prot_P56779 [chloroplast] + 0.00150243 prot_P56781 [chloroplast] + 0.0025454 prot_P56782 [chloroplast] + 0.00239724 prot_P56790 [chloroplast] + 0.00163125 prot_P60129 [chloroplast] + 0.00139477 prot_P61839 [chloroplast] + 0.00161446 prot_P62095 [chloroplast] + 0.00152104 prot_P62100 [chloroplast] + 0.00138054 prot_P62109 [chloroplast] + 0.00172321 prot_P62113 [chloroplast] -> O2, oxygen [chloroplast] + 4 H+, proton [thylakoidLumen] + 2 Plastoquinol-9 [chloroplast]
   Genes: ATTanz_1_CG10430 and ATTanz_1_CG10730 and ATTanz_1_CG11360 and ATTanz_1_CG12230 and ATTanz_1_1G15490 and ATTanz_1_1G42390 and ATTanz_1_1G59910 and ATTanz_1_1G70640 and ATTanz_1_2G14190 and ATTanz_1_2G29960 and ATTanz_1_3G30260 and ATTanz_1_3G46540 and ATTanz_1_4G28350 and AtCg00070 and AtCg00080 and AtCg00220 and AtCg00270 and AtCg00300 and AtCg00550 and AtCg00560 and AtCg00570 and AtCg00580 and AtCg00690 and AtCg00700

1761. photosystem II (PSII_h_EXP_2523), EC 1.10.3.9
   2 H2O, water [chloroplast] + 4 H+, proton [chloroplast] + 4 Photon [chloroplast] + 2 Plastoquinone-9 [chloroplast] + 0.00847227 prot_G00024 [chloroplast] + 0.00585607 prot_G00137 [chloroplast] + 0.00852701 prot_G00232 [chloroplast] + 0.0043989 prot_G00284 [chloroplast] + 0.00411388 prot_G00503 [chloroplast] + 0.00354605 prot_G00579 [chloroplast] + 0.0105973 prot_G00800 [chloroplast] + 0.00334461 prot_G00816 [chloroplast] + 0.00721216 prot_G01079 [chloroplast] + 0.0033811 prot_G01568 [chloroplast] + 0.0170967 prot_G01601 [chloroplast] + 0.0266649 prot_G01698 [chloroplast] + 0.0118793 prot_G01761 [chloroplast] + 0.0144323 prot_P56761 [chloroplast] + 0.00342562 prot_P56779 [chloroplast] + 0.00150243 prot_P56781 [chloroplast] + 0.0025454 prot_P56782 [chloroplast] + 0.00239724 prot_P56790 [chloroplast] + 0.00163125 prot_P60129 [chloroplast] + 0.00139477 prot_P61839 [chloroplast] + 0.00161446 prot_P62095 [chloroplast] + 0.00152104 prot_P62100 [chloroplast] + 0.00138054 prot_P62109 [chloroplast] + 0.00172321 prot_P62113 [chloroplast] -> O2, oxygen [chloroplast] + 4 H+, proton [thylakoidLumen] + 2 Plastoquinol-9 [chloroplast]
   Genes: ATTanz_1_CG10540 and ATTanz_1_CG10940 and ATTanz_1_CG11030 and ATTanz_1_CG12230 and ATTanz_1_1G15490 and ATTanz_1_1G42390 and ATTanz_1_1G59910 and ATTanz_1_1G70640 and ATTanz_1_2G14190 and ATTanz_1_2G29960 and ATTanz_1_3G30260 and ATTanz_1_3G46540 and ATTanz_1_4G28350 and AtCg00070 and AtCg00080 and AtCg00220 and AtCg00270 and AtCg00300 and AtCg00550 and AtCg00560 and AtCg00570 and AtCg00580 and AtCg00690 and AtCg00700

1762. photosystem II (PSII_h_EXP_2524), EC 1.10.3.9
   2 H2O, water [chloroplast] + 4 H+, proton [chloroplast] + 4 Photon [chloroplast] + 2 Plastoquinone-9 [chloroplast] + 0.00847227 prot_G00024 [chloroplast] + 0.00585607 prot_G00137 [chloroplast] + 0.00852701 prot_G00232 [chloroplast] + 0.0043989 prot_G00284 [chloroplast] + 0.00411388 prot_G00503 [chloroplast] + 0.00354605 prot_G00579 [chloroplast] + 0.0105973 prot_G00800 [chloroplast] + 0.00334461 prot_G00816 [chloroplast] + 0.00721216 prot_G01079 [chloroplast] + 0.0033811 prot_G01636 [chloroplast] + 0.0170967 prot_G01639 [chloroplast] + 0.0266649 prot_G01698 [chloroplast] + 0.0118793 prot_G01761 [chloroplast] + 0.0144323 prot_P56761 [chloroplast] + 0.00342562 prot_P56779 [chloroplast] + 0.00150243 prot_P56781 [chloroplast] + 0.0025454 prot_P56782 [chloroplast] + 0.00239724 prot_P56790 [chloroplast] + 0.00163125 prot_P60129 [chloroplast] + 0.00139477 prot_P61839 [chloroplast] + 0.00161446 prot_P62095 [chloroplast] + 0.00152104 prot_P62100 [chloroplast] + 0.00138054 prot_P62109 [chloroplast] + 0.00172321 prot_P62113 [chloroplast] -> O2, oxygen [chloroplast] + 4 H+, proton [thylakoidLumen] + 2 Plastoquinol-9 [chloroplast]
   Genes: ATTanz_1_CG10540 and ATTanz_1_CG10930 and ATTanz_1_CG11040 and ATTanz_1_CG12230 and ATTanz_1_1G15490 and ATTanz_1_1G42390 and ATTanz_1_1G59910 and ATTanz_1_1G70640 and ATTanz_1_2G14190 and ATTanz_1_2G29960 and ATTanz_1_3G30260 and ATTanz_1_3G46540 and ATTanz_1_4G28350 and AtCg00070 and AtCg00080 and AtCg00220 and AtCg00270 and AtCg00300 and AtCg00550 and AtCg00560 and AtCg00570 and AtCg00580 and AtCg00690 and AtCg00700

1763. photosystem II (PSII_h_EXP_2525), EC 1.10.3.9
   2 H2O, water [chloroplast] + 4 H+, proton [chloroplast] + 4 Photon [chloroplast] + 2 Plastoquinone-9 [chloroplast] + 0.00847227 prot_G00024 [chloroplast] + 0.00585607 prot_G00137 [chloroplast] + 0.00852701 prot_G00232 [chloroplast] + 0.0043989 prot_G00284 [chloroplast] + 0.00411388 prot_G00503 [chloroplast] + 0.00354605 prot_G00579 [chloroplast] + 0.0105973 prot_G00800 [chloroplast] + 0.00334461 prot_G00816 [chloroplast] + 0.00721216 prot_G01079 [chloroplast] + 0.0170967 prot_G01601 [chloroplast] + 0.0033811 prot_G01636 [chloroplast] + 0.0118793 prot_G01761 [chloroplast] + 0.014829 prot_G01779 [chloroplast] + 0.0144323 prot_P56761 [chloroplast] + 0.00342562 prot_P56779 [chloroplast] + 0.00150243 prot_P56781 [chloroplast] + 0.0025454 prot_P56782 [chloroplast] + 0.00239724 prot_P56790 [chloroplast] + 0.00163125 prot_P60129 [chloroplast] + 0.00139477 prot_P61839 [chloroplast] + 0.00161446 prot_P62095 [chloroplast] + 0.00152104 prot_P62100 [chloroplast] + 0.00138054 prot_P62109 [chloroplast] + 0.00172321 prot_P62113 [chloroplast] -> O2, oxygen [chloroplast] + 4 H+, proton [thylakoidLumen] + 2 Plastoquinol-9 [chloroplast]
   Genes: ATTanz_1_CG10430 and ATTanz_1_CG11030 and ATTanz_1_CG11040 and ATTanz_1_CG12230 and ATTanz_1_1G15490 and ATTanz_1_1G42390 and ATTanz_1_1G59910 and ATTanz_1_1G70640 and ATTanz_1_2G14190 and ATTanz_1_2G29960 and ATTanz_1_3G30260 and ATTanz_1_3G46540 and ATTanz_1_4G28350 and AtCg00070 and AtCg00080 and AtCg00220 and AtCg00270 and AtCg00300 and AtCg00550 and AtCg00560 and AtCg00570 and AtCg00580 and AtCg00690 and AtCg00700

1764. photosystem II (PSII_h_EXP_2526), EC 1.10.3.9
   2 H2O, water [chloroplast] + 4 H+, proton [chloroplast] + 4 Photon [chloroplast] + 2 Plastoquinone-9 [chloroplast] + 0.00847227 prot_G00024 [chloroplast] + 0.00585607 prot_G00137 [chloroplast] + 0.00852701 prot_G00232 [chloroplast] + 0.0043989 prot_G00284 [chloroplast] + 0.00411388 prot_G00503 [chloroplast] + 0.00354605 prot_G00579 [chloroplast] + 0.0105973 prot_G00800 [chloroplast] + 0.00334461 prot_G00816 [chloroplast] + 0.00721216 prot_G01079 [chloroplast] + 0.0162694 prot_G01576 [chloroplast] + 0.0266649 prot_G01619 [chloroplast] + 0.0033811 prot_G01664 [chloroplast] + 0.0118793 prot_G01761 [chloroplast] + 0.0144323 prot_P56761 [chloroplast] + 0.00342562 prot_P56779 [chloroplast] + 0.00150243 prot_P56781 [chloroplast] + 0.0025454 prot_P56782 [chloroplast] + 0.00239724 prot_P56790 [chloroplast] + 0.00163125 prot_P60129 [chloroplast] + 0.00139477 prot_P61839 [chloroplast] + 0.00161446 prot_P62095 [chloroplast] + 0.00152104 prot_P62100 [chloroplast] + 0.00138054 prot_P62109 [chloroplast] + 0.00172321 prot_P62113 [chloroplast] -> O2, oxygen [chloroplast] + 4 H+, proton [thylakoidLumen] + 2 Plastoquinol-9 [chloroplast]
   Genes: ATTanz_1_CG10500 and ATTanz_1_CG10730 and ATTanz_1_CG11260 and ATTanz_1_CG12230 and ATTanz_1_1G15490 and ATTanz_1_1G42390 and ATTanz_1_1G59910 and ATTanz_1_1G70640 and ATTanz_1_2G14190 and ATTanz_1_2G29960 and ATTanz_1_3G30260 and ATTanz_1_3G46540 and ATTanz_1_4G28350 and AtCg00070 and AtCg00080 and AtCg00220 and AtCg00270 and AtCg00300 and AtCg00550 and AtCg00560 and AtCg00570 and AtCg00580 and AtCg00690 and AtCg00700

1765. photosystem II (PSII_h_EXP_2527), EC 1.10.3.9
   2 H2O, water [chloroplast] + 4 H+, proton [chloroplast] + 4 Photon [chloroplast] + 2 Plastoquinone-9 [chloroplast] + 0.00847227 prot_G00024 [chloroplast] + 0.00585607 prot_G00137 [chloroplast] + 0.00852701 prot_G00232 [chloroplast] + 0.0043989 prot_G00284 [chloroplast] + 0.00411388 prot_G00503 [chloroplast] + 0.00354605 prot_G00579 [chloroplast] + 0.0105973 prot_G00800 [chloroplast] + 0.00334461 prot_G00816 [chloroplast] + 0.00721216 prot_G01079 [chloroplast] + 0.0162694 prot_G01576 [chloroplast] + 0.0266649 prot_G01696 [chloroplast] + 0.0033811 prot_G01740 [chloroplast] + 0.0118793 prot_G01761 [chloroplast] + 0.0144323 prot_P56761 [chloroplast] + 0.00342562 prot_P56779 [chloroplast] + 0.00150243 prot_P56781 [chloroplast] + 0.0025454 prot_P56782 [chloroplast] + 0.00239724 prot_P56790 [chloroplast] + 0.00163125 prot_P60129 [chloroplast] + 0.00139477 prot_P61839 [chloroplast] + 0.00161446 prot_P62095 [chloroplast] + 0.00152104 prot_P62100 [chloroplast] + 0.00138054 prot_P62109 [chloroplast] + 0.00172321 prot_P62113 [chloroplast] -> O2, oxygen [chloroplast] + 4 H+, proton [thylakoidLumen] + 2 Plastoquinol-9 [chloroplast]
   Genes: ATTanz_1_CG10590 and ATTanz_1_CG10730 and ATTanz_1_CG11160 and ATTanz_1_CG12230 and ATTanz_1_1G15490 and ATTanz_1_1G42390 and ATTanz_1_1G59910 and ATTanz_1_1G70640 and ATTanz_1_2G14190 and ATTanz_1_2G29960 and ATTanz_1_3G30260 and ATTanz_1_3G46540 and ATTanz_1_4G28350 and AtCg00070 and AtCg00080 and AtCg00220 and AtCg00270 and AtCg00300 and AtCg00550 and AtCg00560 and AtCg00570 and AtCg00580 and AtCg00690 and AtCg00700

1766. photosystem II (PSII_h_EXP_2528), EC 1.10.3.9
   2 H2O, water [chloroplast] + 4 H+, proton [chloroplast] + 4 Photon [chloroplast] + 2 Plastoquinone-9 [chloroplast] + 0.00847227 prot_G00024 [chloroplast] + 0.00585607 prot_G00137 [chloroplast] + 0.00852701 prot_G00232 [chloroplast] + 0.0043989 prot_G00284 [chloroplast] + 0.00411388 prot_G00503 [chloroplast] + 0.00354605 prot_G00579 [chloroplast] + 0.0105973 prot_G00800 [chloroplast] + 0.00334461 prot_G00816 [chloroplast] + 0.00721216 prot_G01079 [chloroplast] + 0.0033811 prot_G01568 [chloroplast] + 0.0170967 prot_G01601 [chloroplast] + 0.0266649 prot_G01619 [chloroplast] + 0.0118793 prot_G01761 [chloroplast] + 0.0144323 prot_P56761 [chloroplast] + 0.00342562 prot_P56779 [chloroplast] + 0.00150243 prot_P56781 [chloroplast] + 0.0025454 prot_P56782 [chloroplast] + 0.00239724 prot_P56790 [chloroplast] + 0.00163125 prot_P60129 [chloroplast] + 0.00139477 prot_P61839 [chloroplast] + 0.00161446 prot_P62095 [chloroplast] + 0.00152104 prot_P62100 [chloroplast] + 0.00138054 prot_P62109 [chloroplast] + 0.00172321 prot_P62113 [chloroplast] -> O2, oxygen [chloroplast] + 4 H+, proton [thylakoidLumen] + 2 Plastoquinol-9 [chloroplast]
   Genes: ATTanz_1_CG10500 and ATTanz_1_CG10940 and ATTanz_1_CG11030 and ATTanz_1_CG12230 and ATTanz_1_1G15490 and ATTanz_1_1G42390 and ATTanz_1_1G59910 and ATTanz_1_1G70640 and ATTanz_1_2G14190 and ATTanz_1_2G29960 and ATTanz_1_3G30260 and ATTanz_1_3G46540 and ATTanz_1_4G28350 and AtCg00070 and AtCg00080 and AtCg00220 and AtCg00270 and AtCg00300 and AtCg00550 and AtCg00560 and AtCg00570 and AtCg00580 and AtCg00690 and AtCg00700

1767. photosystem II (PSII_h_EXP_2529), EC 1.10.3.9
   2 H2O, water [chloroplast] + 4 H+, proton [chloroplast] + 4 Photon [chloroplast] + 2 Plastoquinone-9 [chloroplast] + 0.00847227 prot_G00024 [chloroplast] + 0.00585607 prot_G00137 [chloroplast] + 0.00852701 prot_G00232 [chloroplast] + 0.0043989 prot_G00284 [chloroplast] + 0.00411388 prot_G00503 [chloroplast] + 0.00354605 prot_G00579 [chloroplast] + 0.0105973 prot_G00800 [chloroplast] + 0.00334461 prot_G00816 [chloroplast] + 0.00721216 prot_G01079 [chloroplast] + 0.0266649 prot_G01619 [chloroplast] + 0.0033811 prot_G01636 [chloroplast] + 0.0170967 prot_G01639 [chloroplast] + 0.0118793 prot_G01761 [chloroplast] + 0.0144323 prot_P56761 [chloroplast] + 0.00342562 prot_P56779 [chloroplast] + 0.00150243 prot_P56781 [chloroplast] + 0.0025454 prot_P56782 [chloroplast] + 0.00239724 prot_P56790 [chloroplast] + 0.00163125 prot_P60129 [chloroplast] + 0.00139477 prot_P61839 [chloroplast] + 0.00161446 prot_P62095 [chloroplast] + 0.00152104 prot_P62100 [chloroplast] + 0.00138054 prot_P62109 [chloroplast] + 0.00172321 prot_P62113 [chloroplast] -> O2, oxygen [chloroplast] + 4 H+, proton [thylakoidLumen] + 2 Plastoquinol-9 [chloroplast]
   Genes: ATTanz_1_CG10500 and ATTanz_1_CG10930 and ATTanz_1_CG11040 and ATTanz_1_CG12230 and ATTanz_1_1G15490 and ATTanz_1_1G42390 and ATTanz_1_1G59910 and ATTanz_1_1G70640 and ATTanz_1_2G14190 and ATTanz_1_2G29960 and ATTanz_1_3G30260 and ATTanz_1_3G46540 and ATTanz_1_4G28350 and AtCg00070 and AtCg00080 and AtCg00220 and AtCg00270 and AtCg00300 and AtCg00550 and AtCg00560 and AtCg00570 and AtCg00580 and AtCg00690 and AtCg00700

1768. photosystem II (PSII_h_EXP_253), EC 1.10.3.9
   2 H2O, water [chloroplast] + 4 H+, proton [chloroplast] + 4 Photon [chloroplast] + 2 Plastoquinone-9 [chloroplast] + 0.00847227 prot_G00024 [chloroplast] + 0.00585607 prot_G00137 [chloroplast] + 0.00852701 prot_G00232 [chloroplast] + 0.0043989 prot_G00284 [chloroplast] + 0.00411388 prot_G00503 [chloroplast] + 0.00354605 prot_G00579 [chloroplast] + 0.00334461 prot_G00816 [chloroplast] + 0.00721216 prot_G01079 [chloroplast] + 0.0106338 prot_G01365 [chloroplast] + 0.0118793 prot_G01575 [chloroplast] + 0.0033811 prot_G01684 [chloroplast] + 0.0266649 prot_G01696 [chloroplast] + 0.0167511 prot_G01767 [chloroplast] + 0.0144323 prot_P56761 [chloroplast] + 0.00342562 prot_P56779 [chloroplast] + 0.00150243 prot_P56781 [chloroplast] + 0.0025454 prot_P56782 [chloroplast] + 0.00239724 prot_P56790 [chloroplast] + 0.00163125 prot_P60129 [chloroplast] + 0.00139477 prot_P61839 [chloroplast] + 0.00161446 prot_P62095 [chloroplast] + 0.00152104 prot_P62100 [chloroplast] + 0.00138054 prot_P62109 [chloroplast] + 0.00172321 prot_P62113 [chloroplast] -> O2, oxygen [chloroplast] + 4 H+, proton [thylakoidLumen] + 2 Plastoquinol-9 [chloroplast]
   Genes: ATTanz_1_CG10110 and ATTanz_1_CG10590 and ATTanz_1_CG11350 and ATTanz_1_CG11570 and ATTanz_1_1G15490 and ATTanz_1_1G42390 and ATTanz_1_1G59910 and ATTanz_1_1G70640 and ATTanz_1_2G14190 and ATTanz_1_2G29960 and ATTanz_1_3G30260 and ATTanz_1_4G28350 and ATTanz_1_5G66040 and AtCg00070 and AtCg00080 and AtCg00220 and AtCg00270 and AtCg00300 and AtCg00550 and AtCg00560 and AtCg00570 and AtCg00580 and AtCg00690 and AtCg00700

1769. photosystem II (PSII_h_EXP_2530), EC 1.10.3.9
   2 H2O, water [chloroplast] + 4 H+, proton [chloroplast] + 4 Photon [chloroplast] + 2 Plastoquinone-9 [chloroplast] + 0.00847227 prot_G00024 [chloroplast] + 0.00585607 prot_G00137 [chloroplast] + 0.00852701 prot_G00232 [chloroplast] + 0.0043989 prot_G00284 [chloroplast] + 0.00411388 prot_G00503 [chloroplast] + 0.00354605 prot_G00579 [chloroplast] + 0.0105973 prot_G00800 [chloroplast] + 0.00334461 prot_G00816 [chloroplast] + 0.00721216 prot_G01079 [chloroplast] + 0.0033811 prot_G01568 [chloroplast] + 0.0170967 prot_G01639 [chloroplast] + 0.0266649 prot_G01696 [chloroplast] + 0.0118793 prot_G01761 [chloroplast] + 0.0144323 prot_P56761 [chloroplast] + 0.00342562 prot_P56779 [chloroplast] + 0.00150243 prot_P56781 [chloroplast] + 0.0025454 prot_P56782 [chloroplast] + 0.00239724 prot_P56790 [chloroplast] + 0.00163125 prot_P60129 [chloroplast] + 0.00139477 prot_P61839 [chloroplast] + 0.00161446 prot_P62095 [chloroplast] + 0.00152104 prot_P62100 [chloroplast] + 0.00138054 prot_P62109 [chloroplast] + 0.00172321 prot_P62113 [chloroplast] -> O2, oxygen [chloroplast] + 4 H+, proton [thylakoidLumen] + 2 Plastoquinol-9 [chloroplast]
   Genes: ATTanz_1_CG10590 and ATTanz_1_CG10930 and ATTanz_1_CG10940 and ATTanz_1_CG12230 and ATTanz_1_1G15490 and ATTanz_1_1G42390 and ATTanz_1_1G59910 and ATTanz_1_1G70640 and ATTanz_1_2G14190 and ATTanz_1_2G29960 and ATTanz_1_3G30260 and ATTanz_1_3G46540 and ATTanz_1_4G28350 and AtCg00070 and AtCg00080 and AtCg00220 and AtCg00270 and AtCg00300 and AtCg00550 and AtCg00560 and AtCg00570 and AtCg00580 and AtCg00690 and AtCg00700

1770. photosystem II (PSII_h_EXP_2531), EC 1.10.3.9
   2 H2O, water [chloroplast] + 4 H+, proton [chloroplast] + 4 Photon [chloroplast] + 2 Plastoquinone-9 [chloroplast] + 0.00847227 prot_G00024 [chloroplast] + 0.00585607 prot_G00137 [chloroplast] + 0.00852701 prot_G00232 [chloroplast] + 0.0043989 prot_G00284 [chloroplast] + 0.00411388 prot_G00503 [chloroplast] + 0.00354605 prot_G00579 [chloroplast] + 0.0105973 prot_G00800 [chloroplast] + 0.00334461 prot_G00816 [chloroplast] + 0.00721216 prot_G01079 [chloroplast] + 0.0162694 prot_G01576 [chloroplast] + 0.0266649 prot_G01698 [chloroplast] + 0.0033811 prot_G01740 [chloroplast] + 0.0118793 prot_G01761 [chloroplast] + 0.0144323 prot_P56761 [chloroplast] + 0.00342562 prot_P56779 [chloroplast] + 0.00150243 prot_P56781 [chloroplast] + 0.0025454 prot_P56782 [chloroplast] + 0.00239724 prot_P56790 [chloroplast] + 0.00163125 prot_P60129 [chloroplast] + 0.00139477 prot_P61839 [chloroplast] + 0.00161446 prot_P62095 [chloroplast] + 0.00152104 prot_P62100 [chloroplast] + 0.00138054 prot_P62109 [chloroplast] + 0.00172321 prot_P62113 [chloroplast] -> O2, oxygen [chloroplast] + 4 H+, proton [thylakoidLumen] + 2 Plastoquinol-9 [chloroplast]
   Genes: ATTanz_1_CG10540 and ATTanz_1_CG10730 and ATTanz_1_CG11160 and ATTanz_1_CG12230 and ATTanz_1_1G15490 and ATTanz_1_1G42390 and ATTanz_1_1G59910 and ATTanz_1_1G70640 and ATTanz_1_2G14190 and ATTanz_1_2G29960 and ATTanz_1_3G30260 and ATTanz_1_3G46540 and ATTanz_1_4G28350 and AtCg00070 and AtCg00080 and AtCg00220 and AtCg00270 and AtCg00300 and AtCg00550 and AtCg00560 and AtCg00570 and AtCg00580 and AtCg00690 and AtCg00700

1771. photosystem II (PSII_h_EXP_2532), EC 1.10.3.9
   2 H2O, water [chloroplast] + 4 H+, proton [chloroplast] + 4 Photon [chloroplast] + 2 Plastoquinone-9 [chloroplast] + 0.00847227 prot_G00024 [chloroplast] + 0.00585607 prot_G00137 [chloroplast] + 0.00852701 prot_G00232 [chloroplast] + 0.0043989 prot_G00284 [chloroplast] + 0.00411388 prot_G00503 [chloroplast] + 0.00354605 prot_G00579 [chloroplast] + 0.0105973 prot_G00800 [chloroplast] + 0.00334461 prot_G00816 [chloroplast] + 0.00721216 prot_G01079 [chloroplast] + 0.0162694 prot_G01576 [chloroplast] + 0.0033811 prot_G01664 [chloroplast] + 0.0118793 prot_G01761 [chloroplast] + 0.014829 prot_G01779 [chloroplast] + 0.0144323 prot_P56761 [chloroplast] + 0.00342562 prot_P56779 [chloroplast] + 0.00150243 prot_P56781 [chloroplast] + 0.0025454 prot_P56782 [chloroplast] + 0.00239724 prot_P56790 [chloroplast] + 0.00163125 prot_P60129 [chloroplast] + 0.00139477 prot_P61839 [chloroplast] + 0.00161446 prot_P62095 [chloroplast] + 0.00152104 prot_P62100 [chloroplast] + 0.00138054 prot_P62109 [chloroplast] + 0.00172321 prot_P62113 [chloroplast] -> O2, oxygen [chloroplast] + 4 H+, proton [thylakoidLumen] + 2 Plastoquinol-9 [chloroplast]
   Genes: ATTanz_1_CG10430 and ATTanz_1_CG10730 and ATTanz_1_CG11260 and ATTanz_1_CG12230 and ATTanz_1_1G15490 and ATTanz_1_1G42390 and ATTanz_1_1G59910 and ATTanz_1_1G70640 and ATTanz_1_2G14190 and ATTanz_1_2G29960 and ATTanz_1_3G30260 and ATTanz_1_3G46540 and ATTanz_1_4G28350 and AtCg00070 and AtCg00080 and AtCg00220 and AtCg00270 and AtCg00300 and AtCg00550 and AtCg00560 and AtCg00570 and AtCg00580 and AtCg00690 and AtCg00700

1772. photosystem II (PSII_h_EXP_2533), EC 1.10.3.9
   2 H2O, water [chloroplast] + 4 H+, proton [chloroplast] + 4 Photon [chloroplast] + 2 Plastoquinone-9 [chloroplast] + 0.00847227 prot_G00024 [chloroplast] + 0.00585607 prot_G00137 [chloroplast] + 0.00852701 prot_G00232 [chloroplast] + 0.0043989 prot_G00284 [chloroplast] + 0.00411388 prot_G00503 [chloroplast] + 0.00354605 prot_G00579 [chloroplast] + 0.0105973 prot_G00800 [chloroplast] + 0.00334461 prot_G00816 [chloroplast] + 0.00721216 prot_G01079 [chloroplast] + 0.0033811 prot_G01568 [chloroplast] + 0.0170967 prot_G01639 [chloroplast] + 0.0266649 prot_G01698 [chloroplast] + 0.0118793 prot_G01761 [chloroplast] + 0.0144323 prot_P56761 [chloroplast] + 0.00342562 prot_P56779 [chloroplast] + 0.00150243 prot_P56781 [chloroplast] + 0.0025454 prot_P56782 [chloroplast] + 0.00239724 prot_P56790 [chloroplast] + 0.00163125 prot_P60129 [chloroplast] + 0.00139477 prot_P61839 [chloroplast] + 0.00161446 prot_P62095 [chloroplast] + 0.00152104 prot_P62100 [chloroplast] + 0.00138054 prot_P62109 [chloroplast] + 0.00172321 prot_P62113 [chloroplast] -> O2, oxygen [chloroplast] + 4 H+, proton [thylakoidLumen] + 2 Plastoquinol-9 [chloroplast]
   Genes: ATTanz_1_CG10540 and ATTanz_1_CG10930 and ATTanz_1_CG10940 and ATTanz_1_CG12230 and ATTanz_1_1G15490 and ATTanz_1_1G42390 and ATTanz_1_1G59910 and ATTanz_1_1G70640 and ATTanz_1_2G14190 and ATTanz_1_2G29960 and ATTanz_1_3G30260 and ATTanz_1_3G46540 and ATTanz_1_4G28350 and AtCg00070 and AtCg00080 and AtCg00220 and AtCg00270 and AtCg00300 and AtCg00550 and AtCg00560 and AtCg00570 and AtCg00580 and AtCg00690 and AtCg00700

1773. photosystem II (PSII_h_EXP_2534), EC 1.10.3.9
   2 H2O, water [chloroplast] + 4 H+, proton [chloroplast] + 4 Photon [chloroplast] + 2 Plastoquinone-9 [chloroplast] + 0.00847227 prot_G00024 [chloroplast] + 0.00585607 prot_G00137 [chloroplast] + 0.00852701 prot_G00232 [chloroplast] + 0.0043989 prot_G00284 [chloroplast] + 0.00411388 prot_G00503 [chloroplast] + 0.00354605 prot_G00579 [chloroplast] + 0.0105973 prot_G00800 [chloroplast] + 0.00334461 prot_G00816 [chloroplast] + 0.00721216 prot_G01079 [chloroplast] + 0.0033811 prot_G01568 [chloroplast] + 0.0170967 prot_G01601 [chloroplast] + 0.0118793 prot_G01761 [chloroplast] + 0.014829 prot_G01779 [chloroplast] + 0.0144323 prot_P56761 [chloroplast] + 0.00342562 prot_P56779 [chloroplast] + 0.00150243 prot_P56781 [chloroplast] + 0.0025454 prot_P56782 [chloroplast] + 0.00239724 prot_P56790 [chloroplast] + 0.00163125 prot_P60129 [chloroplast] + 0.00139477 prot_P61839 [chloroplast] + 0.00161446 prot_P62095 [chloroplast] + 0.00152104 prot_P62100 [chloroplast] + 0.00138054 prot_P62109 [chloroplast] + 0.00172321 prot_P62113 [chloroplast] -> O2, oxygen [chloroplast] + 4 H+, proton [thylakoidLumen] + 2 Plastoquinol-9 [chloroplast]
   Genes: ATTanz_1_CG10430 and ATTanz_1_CG10940 and ATTanz_1_CG11030 and ATTanz_1_CG12230 and ATTanz_1_1G15490 and ATTanz_1_1G42390 and ATTanz_1_1G59910 and ATTanz_1_1G70640 and ATTanz_1_2G14190 and ATTanz_1_2G29960 and ATTanz_1_3G30260 and ATTanz_1_3G46540 and ATTanz_1_4G28350 and AtCg00070 and AtCg00080 and AtCg00220 and AtCg00270 and AtCg00300 and AtCg00550 and AtCg00560 and AtCg00570 and AtCg00580 and AtCg00690 and AtCg00700

1774. photosystem II (PSII_h_EXP_2535), EC 1.10.3.9
   2 H2O, water [chloroplast] + 4 H+, proton [chloroplast] + 4 Photon [chloroplast] + 2 Plastoquinone-9 [chloroplast] + 0.00847227 prot_G00024 [chloroplast] + 0.00585607 prot_G00137 [chloroplast] + 0.00852701 prot_G00232 [chloroplast] + 0.0043989 prot_G00284 [chloroplast] + 0.00411388 prot_G00503 [chloroplast] + 0.00354605 prot_G00579 [chloroplast] + 0.0105973 prot_G00800 [chloroplast] + 0.00334461 prot_G00816 [chloroplast] + 0.00721216 prot_G01079 [chloroplast] + 0.0033811 prot_G01636 [chloroplast] + 0.0170967 prot_G01639 [chloroplast] + 0.0118793 prot_G01761 [chloroplast] + 0.014829 prot_G01779 [chloroplast] + 0.0144323 prot_P56761 [chloroplast] + 0.00342562 prot_P56779 [chloroplast] + 0.00150243 prot_P56781 [chloroplast] + 0.0025454 prot_P56782 [chloroplast] + 0.00239724 prot_P56790 [chloroplast] + 0.00163125 prot_P60129 [chloroplast] + 0.00139477 prot_P61839 [chloroplast] + 0.00161446 prot_P62095 [chloroplast] + 0.00152104 prot_P62100 [chloroplast] + 0.00138054 prot_P62109 [chloroplast] + 0.00172321 prot_P62113 [chloroplast] -> O2, oxygen [chloroplast] + 4 H+, proton [thylakoidLumen] + 2 Plastoquinol-9 [chloroplast]
   Genes: ATTanz_1_CG10430 and ATTanz_1_CG10930 and ATTanz_1_CG11040 and ATTanz_1_CG12230 and ATTanz_1_1G15490 and ATTanz_1_1G42390 and ATTanz_1_1G59910 and ATTanz_1_1G70640 and ATTanz_1_2G14190 and ATTanz_1_2G29960 and ATTanz_1_3G30260 and ATTanz_1_3G46540 and ATTanz_1_4G28350 and AtCg00070 and AtCg00080 and AtCg00220 and AtCg00270 and AtCg00300 and AtCg00550 and AtCg00560 and AtCg00570 and AtCg00580 and AtCg00690 and AtCg00700

1775. photosystem II (PSII_h_EXP_2536), EC 1.10.3.9
   2 H2O, water [chloroplast] + 4 H+, proton [chloroplast] + 4 Photon [chloroplast] + 2 Plastoquinone-9 [chloroplast] + 0.00847227 prot_G00024 [chloroplast] + 0.00585607 prot_G00137 [chloroplast] + 0.00852701 prot_G00232 [chloroplast] + 0.0043989 prot_G00284 [chloroplast] + 0.00411388 prot_G00503 [chloroplast] + 0.00354605 prot_G00579 [chloroplast] + 0.0105973 prot_G00800 [chloroplast] + 0.00334461 prot_G00816 [chloroplast] + 0.00721216 prot_G01079 [chloroplast] + 0.0162694 prot_G01576 [chloroplast] + 0.0266649 prot_G01619 [chloroplast] + 0.0033811 prot_G01740 [chloroplast] + 0.0118793 prot_G01761 [chloroplast] + 0.0144323 prot_P56761 [chloroplast] + 0.00342562 prot_P56779 [chloroplast] + 0.00150243 prot_P56781 [chloroplast] + 0.0025454 prot_P56782 [chloroplast] + 0.00239724 prot_P56790 [chloroplast] + 0.00163125 prot_P60129 [chloroplast] + 0.00139477 prot_P61839 [chloroplast] + 0.00161446 prot_P62095 [chloroplast] + 0.00152104 prot_P62100 [chloroplast] + 0.00138054 prot_P62109 [chloroplast] + 0.00172321 prot_P62113 [chloroplast] -> O2, oxygen [chloroplast] + 4 H+, proton [thylakoidLumen] + 2 Plastoquinol-9 [chloroplast]
   Genes: ATTanz_1_CG10500 and ATTanz_1_CG10730 and ATTanz_1_CG11160 and ATTanz_1_CG12230 and ATTanz_1_1G15490 and ATTanz_1_1G42390 and ATTanz_1_1G59910 and ATTanz_1_1G70640 and ATTanz_1_2G14190 and ATTanz_1_2G29960 and ATTanz_1_3G30260 and ATTanz_1_3G46540 and ATTanz_1_4G28350 and AtCg00070 and AtCg00080 and AtCg00220 and AtCg00270 and AtCg00300 and AtCg00550 and AtCg00560 and AtCg00570 and AtCg00580 and AtCg00690 and AtCg00700

1776. photosystem II (PSII_h_EXP_2537), EC 1.10.3.9
   2 H2O, water [chloroplast] + 4 H+, proton [chloroplast] + 4 Photon [chloroplast] + 2 Plastoquinone-9 [chloroplast] + 0.00847227 prot_G00024 [chloroplast] + 0.00585607 prot_G00137 [chloroplast] + 0.00852701 prot_G00232 [chloroplast] + 0.0043989 prot_G00284 [chloroplast] + 0.00411388 prot_G00503 [chloroplast] + 0.00354605 prot_G00579 [chloroplast] + 0.0105973 prot_G00800 [chloroplast] + 0.00334461 prot_G00816 [chloroplast] + 0.00721216 prot_G01079 [chloroplast] + 0.0033811 prot_G01568 [chloroplast] + 0.0266649 prot_G01619 [chloroplast] + 0.0170967 prot_G01639 [chloroplast] + 0.0118793 prot_G01761 [chloroplast] + 0.0144323 prot_P56761 [chloroplast] + 0.00342562 prot_P56779 [chloroplast] + 0.00150243 prot_P56781 [chloroplast] + 0.0025454 prot_P56782 [chloroplast] + 0.00239724 prot_P56790 [chloroplast] + 0.00163125 prot_P60129 [chloroplast] + 0.00139477 prot_P61839 [chloroplast] + 0.00161446 prot_P62095 [chloroplast] + 0.00152104 prot_P62100 [chloroplast] + 0.00138054 prot_P62109 [chloroplast] + 0.00172321 prot_P62113 [chloroplast] -> O2, oxygen [chloroplast] + 4 H+, proton [thylakoidLumen] + 2 Plastoquinol-9 [chloroplast]
   Genes: ATTanz_1_CG10500 and ATTanz_1_CG10930 and ATTanz_1_CG10940 and ATTanz_1_CG12230 and ATTanz_1_1G15490 and ATTanz_1_1G42390 and ATTanz_1_1G59910 and ATTanz_1_1G70640 and ATTanz_1_2G14190 and ATTanz_1_2G29960 and ATTanz_1_3G30260 and ATTanz_1_3G46540 and ATTanz_1_4G28350 and AtCg00070 and AtCg00080 and AtCg00220 and AtCg00270 and AtCg00300 and AtCg00550 and AtCg00560 and AtCg00570 and AtCg00580 and AtCg00690 and AtCg00700

1777. photosystem II (PSII_h_EXP_2538), EC 1.10.3.9
   2 H2O, water [chloroplast] + 4 H+, proton [chloroplast] + 4 Photon [chloroplast] + 2 Plastoquinone-9 [chloroplast] + 0.00847227 prot_G00024 [chloroplast] + 0.00585607 prot_G00137 [chloroplast] + 0.00852701 prot_G00232 [chloroplast] + 0.0043989 prot_G00284 [chloroplast] + 0.00411388 prot_G00503 [chloroplast] + 0.00354605 prot_G00579 [chloroplast] + 0.0105973 prot_G00800 [chloroplast] + 0.00334461 prot_G00816 [chloroplast] + 0.00721216 prot_G01079 [chloroplast] + 0.0162694 prot_G01576 [chloroplast] + 0.0033811 prot_G01636 [chloroplast] + 0.0266649 prot_G01696 [chloroplast] + 0.0118793 prot_G01761 [chloroplast] + 0.0144323 prot_P56761 [chloroplast] + 0.00342562 prot_P56779 [chloroplast] + 0.00150243 prot_P56781 [chloroplast] + 0.0025454 prot_P56782 [chloroplast] + 0.00239724 prot_P56790 [chloroplast] + 0.00163125 prot_P60129 [chloroplast] + 0.00139477 prot_P61839 [chloroplast] + 0.00161446 prot_P62095 [chloroplast] + 0.00152104 prot_P62100 [chloroplast] + 0.00138054 prot_P62109 [chloroplast] + 0.00172321 prot_P62113 [chloroplast] -> O2, oxygen [chloroplast] + 4 H+, proton [thylakoidLumen] + 2 Plastoquinol-9 [chloroplast]
   Genes: ATTanz_1_CG10590 and ATTanz_1_CG10730 and ATTanz_1_CG11040 and ATTanz_1_CG12230 and ATTanz_1_1G15490 and ATTanz_1_1G42390 and ATTanz_1_1G59910 and ATTanz_1_1G70640 and ATTanz_1_2G14190 and ATTanz_1_2G29960 and ATTanz_1_3G30260 and ATTanz_1_3G46540 and ATTanz_1_4G28350 and AtCg00070 and AtCg00080 and AtCg00220 and AtCg00270 and AtCg00300 and AtCg00550 and AtCg00560 and AtCg00570 and AtCg00580 and AtCg00690 and AtCg00700

1778. photosystem II (PSII_h_EXP_2539), EC 1.10.3.9
   2 H2O, water [chloroplast] + 4 H+, proton [chloroplast] + 4 Photon [chloroplast] + 2 Plastoquinone-9 [chloroplast] + 0.00847227 prot_G00024 [chloroplast] + 0.00585607 prot_G00137 [chloroplast] + 0.00852701 prot_G00232 [chloroplast] + 0.0043989 prot_G00284 [chloroplast] + 0.00411388 prot_G00503 [chloroplast] + 0.00354605 prot_G00579 [chloroplast] + 0.0105973 prot_G00800 [chloroplast] + 0.00334461 prot_G00816 [chloroplast] + 0.00721216 prot_G01079 [chloroplast] + 0.0162694 prot_G01576 [chloroplast] + 0.0033811 prot_G01740 [chloroplast] + 0.0118793 prot_G01761 [chloroplast] + 0.014829 prot_G01779 [chloroplast] + 0.0144323 prot_P56761 [chloroplast] + 0.00342562 prot_P56779 [chloroplast] + 0.00150243 prot_P56781 [chloroplast] + 0.0025454 prot_P56782 [chloroplast] + 0.00239724 prot_P56790 [chloroplast] + 0.00163125 prot_P60129 [chloroplast] + 0.00139477 prot_P61839 [chloroplast] + 0.00161446 prot_P62095 [chloroplast] + 0.00152104 prot_P62100 [chloroplast] + 0.00138054 prot_P62109 [chloroplast] + 0.00172321 prot_P62113 [chloroplast] -> O2, oxygen [chloroplast] + 4 H+, proton [thylakoidLumen] + 2 Plastoquinol-9 [chloroplast]
   Genes: ATTanz_1_CG10430 and ATTanz_1_CG10730 and ATTanz_1_CG11160 and ATTanz_1_CG12230 and ATTanz_1_1G15490 and ATTanz_1_1G42390 and ATTanz_1_1G59910 and ATTanz_1_1G70640 and ATTanz_1_2G14190 and ATTanz_1_2G29960 and ATTanz_1_3G30260 and ATTanz_1_3G46540 and ATTanz_1_4G28350 and AtCg00070 and AtCg00080 and AtCg00220 and AtCg00270 and AtCg00300 and AtCg00550 and AtCg00560 and AtCg00570 and AtCg00580 and AtCg00690 and AtCg00700

1779. photosystem II (PSII_h_EXP_254), EC 1.10.3.9
   2 H2O, water [chloroplast] + 4 H+, proton [chloroplast] + 4 Photon [chloroplast] + 2 Plastoquinone-9 [chloroplast] + 0.00847227 prot_G00024 [chloroplast] + 0.00585607 prot_G00137 [chloroplast] + 0.00852701 prot_G00232 [chloroplast] + 0.0043989 prot_G00284 [chloroplast] + 0.00411388 prot_G00503 [chloroplast] + 0.00354605 prot_G00579 [chloroplast] + 0.00334461 prot_G00816 [chloroplast] + 0.00721216 prot_G01079 [chloroplast] + 0.0106338 prot_G01365 [chloroplast] + 0.0106965 prot_G01588 [chloroplast] + 0.0266649 prot_G01698 [chloroplast] + 0.0033811 prot_G01765 [chloroplast] + 0.0167511 prot_G01767 [chloroplast] + 0.0144323 prot_P56761 [chloroplast] + 0.00342562 prot_P56779 [chloroplast] + 0.00150243 prot_P56781 [chloroplast] + 0.0025454 prot_P56782 [chloroplast] + 0.00239724 prot_P56790 [chloroplast] + 0.00163125 prot_P60129 [chloroplast] + 0.00139477 prot_P61839 [chloroplast] + 0.00161446 prot_P62095 [chloroplast] + 0.00152104 prot_P62100 [chloroplast] + 0.00138054 prot_P62109 [chloroplast] + 0.00172321 prot_P62113 [chloroplast] -> O2, oxygen [chloroplast] + 4 H+, proton [thylakoidLumen] + 2 Plastoquinol-9 [chloroplast]
   Genes: ATTanz_1_CG10360 and ATTanz_1_CG10540 and ATTanz_1_CG11350 and ATTanz_1_CG11360 and ATTanz_1_1G15490 and ATTanz_1_1G42390 and ATTanz_1_1G59910 and ATTanz_1_1G70640 and ATTanz_1_2G14190 and ATTanz_1_2G29960 and ATTanz_1_3G30260 and ATTanz_1_4G28350 and ATTanz_1_5G66040 and AtCg00070 and AtCg00080 and AtCg00220 and AtCg00270 and AtCg00300 and AtCg00550 and AtCg00560 and AtCg00570 and AtCg00580 and AtCg00690 and AtCg00700

1780. photosystem II (PSII_h_EXP_2540), EC 1.10.3.9
   2 H2O, water [chloroplast] + 4 H+, proton [chloroplast] + 4 Photon [chloroplast] + 2 Plastoquinone-9 [chloroplast] + 0.00847227 prot_G00024 [chloroplast] + 0.00585607 prot_G00137 [chloroplast] + 0.00852701 prot_G00232 [chloroplast] + 0.0043989 prot_G00284 [chloroplast] + 0.00411388 prot_G00503 [chloroplast] + 0.00354605 prot_G00579 [chloroplast] + 0.0105973 prot_G00800 [chloroplast] + 0.00334461 prot_G00816 [chloroplast] + 0.00721216 prot_G01079 [chloroplast] + 0.0162694 prot_G01576 [chloroplast] + 0.0033811 prot_G01636 [chloroplast] + 0.0266649 prot_G01698 [chloroplast] + 0.0118793 prot_G01761 [chloroplast] + 0.0144323 prot_P56761 [chloroplast] + 0.00342562 prot_P56779 [chloroplast] + 0.00150243 prot_P56781 [chloroplast] + 0.0025454 prot_P56782 [chloroplast] + 0.00239724 prot_P56790 [chloroplast] + 0.00163125 prot_P60129 [chloroplast] + 0.00139477 prot_P61839 [chloroplast] + 0.00161446 prot_P62095 [chloroplast] + 0.00152104 prot_P62100 [chloroplast] + 0.00138054 prot_P62109 [chloroplast] + 0.00172321 prot_P62113 [chloroplast] -> O2, oxygen [chloroplast] + 4 H+, proton [thylakoidLumen] + 2 Plastoquinol-9 [chloroplast]
   Genes: ATTanz_1_CG10540 and ATTanz_1_CG10730 and ATTanz_1_CG11040 and ATTanz_1_CG12230 and ATTanz_1_1G15490 and ATTanz_1_1G42390 and ATTanz_1_1G59910 and ATTanz_1_1G70640 and ATTanz_1_2G14190 and ATTanz_1_2G29960 and ATTanz_1_3G30260 and ATTanz_1_3G46540 and ATTanz_1_4G28350 and AtCg00070 and AtCg00080 and AtCg00220 and AtCg00270 and AtCg00300 and AtCg00550 and AtCg00560 and AtCg00570 and AtCg00580 and AtCg00690 and AtCg00700

1781. photosystem II (PSII_h_EXP_2541), EC 1.10.3.9
   2 H2O, water [chloroplast] + 4 H+, proton [chloroplast] + 4 Photon [chloroplast] + 2 Plastoquinone-9 [chloroplast] + 0.00847227 prot_G00024 [chloroplast] + 0.00585607 prot_G00137 [chloroplast] + 0.00852701 prot_G00232 [chloroplast] + 0.0043989 prot_G00284 [chloroplast] + 0.00411388 prot_G00503 [chloroplast] + 0.00354605 prot_G00579 [chloroplast] + 0.0105973 prot_G00800 [chloroplast] + 0.00334461 prot_G00816 [chloroplast] + 0.00721216 prot_G01079 [chloroplast] + 0.0033811 prot_G01568 [chloroplast] + 0.0170967 prot_G01639 [chloroplast] + 0.0118793 prot_G01761 [chloroplast] + 0.014829 prot_G01779 [chloroplast] + 0.0144323 prot_P56761 [chloroplast] + 0.00342562 prot_P56779 [chloroplast] + 0.00150243 prot_P56781 [chloroplast] + 0.0025454 prot_P56782 [chloroplast] + 0.00239724 prot_P56790 [chloroplast] + 0.00163125 prot_P60129 [chloroplast] + 0.00139477 prot_P61839 [chloroplast] + 0.00161446 prot_P62095 [chloroplast] + 0.00152104 prot_P62100 [chloroplast] + 0.00138054 prot_P62109 [chloroplast] + 0.00172321 prot_P62113 [chloroplast] -> O2, oxygen [chloroplast] + 4 H+, proton [thylakoidLumen] + 2 Plastoquinol-9 [chloroplast]
   Genes: ATTanz_1_CG10430 and ATTanz_1_CG10930 and ATTanz_1_CG10940 and ATTanz_1_CG12230 and ATTanz_1_1G15490 and ATTanz_1_1G42390 and ATTanz_1_1G59910 and ATTanz_1_1G70640 and ATTanz_1_2G14190 and ATTanz_1_2G29960 and ATTanz_1_3G30260 and ATTanz_1_3G46540 and ATTanz_1_4G28350 and AtCg00070 and AtCg00080 and AtCg00220 and AtCg00270 and AtCg00300 and AtCg00550 and AtCg00560 and AtCg00570 and AtCg00580 and AtCg00690 and AtCg00700